One subsystem of AGORA2 Staphylococcus aureus M1451, a genome-scale metabolic model of Staphylococcus aureus M1451, version 2.01: 8 reactions and 8 genes.

reaction | equation | compartment | EC | gene rule | PMID
L-alanine dehydrogenase | L-alanine + H2O + NAD+ → H+ + NADH + Ammonium + Pyruvate | cytosol | 1.4.1.1 | 1158494.3.1361.peg or 1158494.3.1629.peg | -
Alanine Racemase | L-alanine ⇌ D-alanine | cytosol | 5.1.1.1 | 1158494.3.2011.peg | -
D-alanine--D-alanine ligase (EC 6.3.2.4) | 2 D-alanine + ATP → ADP + D-Alanyl-D-alanine + H+ + phosphate | cytosol | 6.3.2.4 | - | -
Argininosuccinate Lyase | N(omega)-(L-Arginino)succinate ⇌ L-arginine + Fumarate | cytosol | 4.3.2.1 | 1158494.3.1861_25.peg or 1158494.3.881_26.peg | -
Argininosuccinate Synthase | L-aspartate + ATP + L-citrulline → AMP + N(omega)-(L-Arginino)succinate + H+ + Diphosphate | cytosol | 6.3.4.5 | 1158494.3.882_23.peg | -
Asparagine Synthase (Glutamine-Hydrolysing) | L-aspartate + ATP + L-glutamine + H2O → AMP + L-asparagine + L-glutamate + H+ + Diphosphate | cytosol | 6.3.5.4 | - | -
L-Asparagine Amidohydrolase / Cyanoamino Acid Metabolism / Nitrogen Metabolism Ec:3.5.1.1 Ec:3.5.1.38 | L-asparagine + H2O → L-aspartate + Ammonium | cytosol | 3.5.1.38 | 1158494.3.1399_15.peg | -
Aspartate Transaminase | 2-Oxoglutarate + L-aspartate ⇌ L-glutamate + Oxaloacetate | cytosol | 2.6.1.1 | 1158494.3.1890.peg | -

Genes: 1158494.3.1361.peg, 1158494.3.1629.peg, 1158494.3.2011.peg, 1158494.3.1861_25.peg, 1158494.3.881_26.peg, 1158494.3.882_23.peg, 1158494.3.1890.peg, 1158494.3.1399_15.peg

Subsystem: Alanine and aspartate metabolism